One subsystem of Path2Models BMID000000140770, a genome-scale metabolic model of Bartonella grahamii (strain as4aup): 18 reactions and 27 genes.
The model assigns no subsystems; reactions are grouped by the KEGG pathway of their KEGG reaction, so a group may be only a fragment of its pathway. Arrows are two-way because the pipeline did not curate directions.

1. D-fructose-1,6-bisphosphate D-glyceraldehyde-3-phosphate-lyase (glycerone-phosphate-forming), EC 4.1.2.13
   D-fructofuranose 1,6-bisphosphate(4-) <=> D-glyceraldehyde 3-phosphate + glycerone phosphate  (intracellular)
   Genes: Bgr_18500 or MetaCyc_GJI6_1843_MONOMER

2. D-Fructose-1,6-bisphosphate 1-phosphohydrolase, EC 3.1.3.11
   H2O + D-fructofuranose 1,6-bisphosphate(4-) <=> beta-D-fructofuranose 6-phosphate(2-) + phosphate  (intracellular)
   Genes: Bgr_12250 or MetaCyc_GJI6_1224_MONOMER

3. ATP:D-fructose-6-phosphate 1-phosphotransferase, EC 2.7.1.11
   H(+) + D-fructofuranose 1,6-bisphosphate(4-) + ADP <=> ATP + beta-D-fructofuranose 6-phosphate(2-)  (intracellular)
   Genes: Bgr_12250

4. (S)-malate:NAD+ oxidoreductase, EC 1.1.1.299, 1.1.1.37, 1.1.1.38
   H(+) + NADH(2-) + oxaloacetate <=> NAD(+) + (S)-malate  (intracellular)
   Genes: Bgr_20150

5. 3-Phospho-D-glycerate:NAD+ 2-oxidoreductase, EC 1.1.1.95
   H(+) + NADH(2-) + 3-phospho-hydroxypyruvate <=> 3-phospho-D-glycerate + NAD(+)  (intracellular)
   Genes: Bgr_13640 or MetaCyc_GJI6_1361_MONOMER

6. 2-Phospho-D-glycerate 2,3-phosphomutase, EC 5.4.2.1, 5.4.2.4
   3-phospho-D-glycerate <=> 2-phospho-D-glycerate  (intracellular)
   Genes: Bgr_09330 or MetaCyc_GJI6_931_MONOMER

7. 2-phospho-D-glycerate hydro-lyase (phosphoenolpyruvate-forming), EC 4.2.1.11
   H2O + phosphoenolpyruvate <=> 2-phospho-D-glycerate  (intracellular)
   Genes: Bgr_06540 or MetaCyc_GJI6_652_MONOMER

8. 3-Phosphoserine:2-oxoglutarate aminotransferase, EC 2.6.1.52
   2-oxoglutarate + O-phospho-L-serine <=> 3-phospho-hydroxypyruvate + L-glutamate  (intracellular)
   Genes: Bgr_03850 or MetaCyc_GJI6_385_MONOMER

9. S-(hydroxymethyl)glutathione synthase, EC 4.4.1.22
   formaldehyde + glutathione <=> S-(hydroxymethyl)glutathione(1-)  (intracellular)

10. O-phospho-L-serine phosphohydrolase, EC 3.1.3.2, 3.1.3.26, 3.1.3.3, 3.1.3.8
   H2O + O-phospho-L-serine <=> L-serine + phosphate  (intracellular)

11. 5,10-Methylenetetrahydrofolate:glycine hydroxymethyltransferase, EC 2.1.2.1
   (6R)-5,10-methylenetetrahydrofolate + H2O + glycine <=> L-serine + (6S)-5,6,7,8-tetrahydrofolate  (intracellular)
   Genes: Bgr_11490 or Bgr_15660 or MetaCyc_GJI6_1148_MONOMER

12. 5,10-methylenetetrahydromethanopterin:glycine hydroxymethyltransferase, EC 2.1.2.-, 2.1.2.1
   H2O + glycine + 5,10-methylenetetrahydromethanopterin(3-) <=> L-serine + 5,6,7,8-tetrahydromethanopterin(3-)  (intracellular)
   Genes: Bgr_11490

13. L-Serine:glyoxylate aminotransferase, EC 2.6.1.45
   L-serine + glyoxylate <=> glycine + 3-hydroxypyruvate  (intracellular)
   Genes: Bgr_11490

14. ATP:acetate phosphotransferase, EC 2.7.2.1, 2.7.2.15
   acetyl phosphate(2-) + ADP <=> acetate + ATP  (intracellular)
   Genes: MetaCyc_GJI6_1717_MONOMER

15. Acetate:CoA ligase (AMP-forming), EC 6.2.1.1
   diphosphate(3-) + AMP + acetyl-CoA(4-) <=> CoA + acetate + ATP  (intracellular)
   Genes: Bgr_18920 or MetaCyc_GJI6_1884_MONOMER

16. acetyl-CoA:phosphate acetyltransferase, EC 2.3.1.8
   CoA + acetyl phosphate(2-) <=> acetyl-CoA(4-) + phosphate  (intracellular)
   Genes: MetaCyc_GJI6_1155_MONOMER

17. pyruvate:ferredoxin 2-oxidoreductase (CoA-acetylating), EC 1.2.7.-, 1.2.7.1
   H(+) + CO(2) + reduced ferredoxin + acetyl-CoA(4-) <=> CoA + oxidized ferredoxin + pyruvate  (intracellular)
   Genes: Bgr_06580 or Bgr_06590 or Bgr_06600 or Bgr_06610 or Bgr_20100

18. ATP:pyruvate,water phosphotransferase, EC 2.7.9.2
   H2O + pyruvate + ATP <=> 2 H(+) + AMP + phosphoenolpyruvate + phosphate  (intracellular)
   Genes: Bgr_18560 or MetaCyc_GJI6_490_MONOMER

Subsystem: Methane metabolism